Biosynthesis of unsaturated fatty acids in Escherichia coli O78:H11 (strain H10407 / ETEC)
Subsystem of Path2Models BMID000000142132, a genome-scale metabolic model of Escherichia coli O78:H11 (strain H10407 / ETEC). It holds 10 reactions and 14 genes.
The model assigns no subsystems; reactions are grouped by the KEGG pathway of their KEGG reaction, so a group may be only a fragment of its pathway. Arrows are two-way because the pipeline did not curate directions.

1. R07765, EC 1.3.1.93
   H(+) + NADH(2-) + (2E)-Octadecenoyl-[acp] ⇌ Octadecanoyl-[acyl-carrier protein] + NAD(+)  (intracellular)
   Genes: ETEC_1392

2. R07764, EC 4.2.1.134
   H2O + (2E)-Octadecenoyl-[acp] ⇌ 3-Hydroxyoctadecanoyl-[acp]  (intracellular)
   Genes: ETEC_0175

3. R07763, EC 1.1.1.100
   H(+) + 3-Oxostearoyl-[acp] + NADPH ⇌ 3-Hydroxyoctadecanoyl-[acp] + NADP(+)  (intracellular)
   Genes: ETEC_1158 or ETEC_3184

4. R07759, EC 1.1.1.-, 1.1.1.211, 1.1.1.330
   H(+) + 3-oxooctadecanoyl-CoA(4-) + NADPH ⇌ 3-hydroxyoctadecanoyl-CoA(4-) + NADP(+)  (intracellular)
   Genes: ETEC_1158 or ETEC_3184

5. R07762, EC 2.3.1.179, 2.3.1.199, 2.3.1.41
   CO(2) + 3-Oxostearoyl-[acp] + holo-[acyl-carrier protein] ⇌ carboxyacetyl-[acyl-carrier protein] + palmitoyl-[acyl-carrier protein]  (intracellular)
   Genes: ETEC_1160 or ETEC_3185 or ETEC_2459 or ETEC_3182

6. R07951, EC 4.2.1.-
   H2O + (2E,6Z,9Z,12Z,15Z,18Z)-Tetracosahexa-2,6,9,12,15,18-enoyl-CoA ⇌ (6Z,9Z,12Z,15Z,18Z)-3-Hydroxytetracosapenta-6,9,12,15,18-enoyl-CoA  (intracellular)
   Genes: ETEC_2476 or ETEC_4121

7. Palmitoyl-CoA hydrolase, EC 3.1.2.2, 3.1.2.22
   H2O + palmitoyl-CoA ⇌ H(+) + palmitate + CoA  (intracellular)
   Genes: ETEC_1355 or ETEC_0505 or ETEC_0546 or ETEC_1837

8. Stearoyl-CoA hydrolase, EC 3.1.2.2, 3.1.2.20
   H2O + stearoyl-CoA(4-) ⇌ H(+) + CoA + stearate  (intracellular)
   Genes: ETEC_0505 or ETEC_0546

9. Oleoyl-CoA hydrolase, EC 3.1.2.-, 3.1.2.2, 3.1.2.20
   H2O + oleoyl-CoA(4-) ⇌ H(+) + CoA + oleate  (intracellular)
   Genes: ETEC_0505 or ETEC_0546

10. R07935, EC 4.2.1.-, 4.2.1.74
   H2O + (2E,6Z,9Z,12Z,15Z,18Z,21Z)-Tetracosahepta-2,6,9,12,15,18,21-enoyl- CoA ⇌ (6Z,9Z,12Z,15Z,18Z,21Z)-3-Hydroxytetracosahexa-6,9,12,15,18,21- enoyl-CoA  (intracellular)
   Genes: ETEC_2476 or ETEC_4121